# Cardiolipin Biosynthesis CL(14:1(11Z)/15:0/15:0/22:1(9Z)) (SMP0008838, PW009696)

Organism: Saccharomyces cerevisiae
Category: Metabolite Pathway / Metabolic

## Description
The biosynthesis of cardiolipin (CL) begins in the endoplasmic reticulum. Glycerone phosphate interacts with an NADPH resulting in the release of NADP and glycerol 3-phosphate. Glycerol 3-phosphate reacts with glycerol-3-phosphate O-acyltransferase resulting in the release of 1-acyl-sn-glycerol 3-phosphate (lysophosphatidic acid or LysoPA). The resulting compound reacts with an acyl-CoA via lysophosphatidate acyltransferase, resulting in the release of a phosphatidic acid (PA or 1,2-diacyl-sn-glycerol 3-phosphate). Phosphatidic acid is transported to the mitochondrial outer membrane. Once in, it gets transported into the mitochondrial inner membrane. The phosphatidic acid reacts with cytidine triphosphate through a phosphatidate cytidyltransferase resulting in the release of a CDP-diacylglycerol (CDP-DG). The resulting compound reacts with a glycerol 3-phosphate through a CDP-diacylglycerol-glycerol-3-phosphate 3-phosphatidyltransferase resulting in the release of cytidine monophosphate and phosphatidylglycerophosphate (PGP). PGP reacts with phosphatidylglycerophosphatase GEP4 resulting in the release of phosphatidylglycerol (PG). PG reacts with a CDP-DG through a cardiolipin synthase resulting in the release of CL and cytidine monophosphate. Cardiolipin remodelling begins with the removal of an acyl chain to form 1-monolysocardiolipin (1-MLCL) via the lipase Cld1p. This is followed by the enzyme Taz1p transferring an acyl chain from a phospholipid (e.g. phosphatidylcholine) to reform cardiolipin.

## Proteins
Glycerol-3-phosphate O-acyltransferase 2 (GPT2, P36148); Glycerol-3-phosphate O-acyltransferase 1 (SCT1, P32784); acyl-CoA:lyso-phospholipid acyltransferase (ALE1, Q08548); Probable 1-acyl-sn-glycerol-3-phosphate acyltransferase (SLC1, P33333); Lipase 4 (TGL4, P36165); Lysophosphatidic acid:oleoyl-CoA acyltransferase 1 (LOA1, Q06508); Lipase 5 (TGL5, Q12043); CDP-diacylglycerol--glycerol-3-phosphate 3-phosphatidyltransferase (PGS1, P25578); Phosphatidate cytidylyltransferase, mitochondrial (TAM41, P53230); Phosphatidylglycerophosphatase GEP4, mitochondrial (GEP4, P38812); Protein UPS1, mitochondrial (UPS1, Q05776); Mitochondrial distribution and morphology protein 34 (MDM34, P53083); Phosphatidate cytidylyltransferase (CDS1, P38221); Mitochondrial distribution and morphology protein 35 (MDM35, O60200); Maintenance of mitochondrial morphology protein 1 (MMM1, P41800); Mitochondrial distribution and morphology protein 10 (MDM10, P18409); Mitochondrial distribution and morphology protein 12 (MDM12, Q92328); Cardiolipin synthase (CMP-forming) (CRD1, Q07560); lipase Cldp1 (CENPK1137D_3078, N1P9W4); transacylase Taz1p (CENPK1137D_1833, N1NWI7)

## Metabolites
(2E)-Hexadecenoyl-CoA; 1-MLCL(0:0/16:0/16:0/16:0); 1-palmitoylglycerol 3-phosphate; 2-MLCL(16:0/16:0/16:0/0:0); CDP-DG(14:1(11Z)/15:0); CDP-DG(15:0/22:1(9Z)); CL(14:1(11Z)/15:0/15:0/22:1(9Z)); Coenzyme A; Cytidine monophosphate; Cytidine triphosphate; Glycerol 3-phosphate; Glycerone phosphate; Hydrogen Ion; NADP; NADPH; PA(14:1(11Z)/15:0); PG(16:0/16:0); PGP(16:0/16:0); Palmityl-CoA; Phosphate; Pyrophosphate; Water

## Reactions and transport
1. Hydrogen Ion + Glycerone phosphate + NADPH => NADP + Glycerol 3-phosphate
2. (2E)-Hexadecenoyl-CoA + Glycerol 3-phosphate => Coenzyme A + 1-palmitoylglycerol 3-phosphate; catalyst: Glycerol-3-phosphate O-acyltransferase (GPT2, SCT1)
3. Palmityl-CoA + 1-palmitoylglycerol 3-phosphate => Coenzyme A + PA(14:1(11Z)/15:0); catalyst: oleoyl-CoA: lysophosphatidate acyltransferase (LOA1, ALE1, TGL4, SLC1, TGL5)
4. Transport: PA(14:1(11Z)/15:0) [Mitochondrial Outer Membrane] => PA(14:1(11Z)/15:0) [Inner Membrane]; transporter: Ups1/Mdm35p heterodimer (UPS1, MDM35)
5. Transport: PA(14:1(11Z)/15:0) [Endoplasmic Reticulum] => PA(14:1(11Z)/15:0) [Mitochondrial Outer Membrane]; transporter: ERMES COMPLEX (MMM1, MDM12, MDM10, MDM34)
6. Cytidine triphosphate + Hydrogen Ion + PA(14:1(11Z)/15:0) => CDP-DG(14:1(11Z)/15:0) + Pyrophosphate; catalyst: Phosphatidate cytidylyltransferase (CDS1, TAM41); EC 2.7.7.41
7. CDP-DG(14:1(11Z)/15:0) + Glycerol 3-phosphate => Cytidine monophosphate + PGP(16:0/16:0) + Hydrogen Ion; catalyst: CDP-diacylglycerol--glycerol-3-phosphate 3-phosphatidyltransferase (PGS1); EC 2.7.8.5
8. Water + PGP(16:0/16:0) => PG(16:0/16:0) + Phosphate; catalyst: Phosphatidylglycerophosphatase GEP4, mitochondrial (GEP4); EC 3.1.3.27
9. PG(16:0/16:0) + CDP-DG(15:0/22:1(9Z)) => Cytidine monophosphate + Hydrogen Ion + CL(14:1(11Z)/15:0/15:0/22:1(9Z)); catalyst: Cardiolipin synthase (CMP-forming) (CRD1); EC 2.7.8.41
10. CL(14:1(11Z)/15:0/15:0/22:1(9Z)) => CL(14:1(11Z)/15:0/15:0/22:1(9Z)) (the change is not specified)
11. CL(14:1(11Z)/15:0/15:0/22:1(9Z)) => 1-MLCL(0:0/16:0/16:0/16:0); catalyst: lipase Cldp1 (CENPK1137D_3078)
12. 1-MLCL(0:0/16:0/16:0/16:0) => 2-MLCL(16:0/16:0/16:0/0:0)
13. 2-MLCL(16:0/16:0/16:0/0:0) => 2-MLCL(16:0/16:0/16:0/0:0) (the change is not specified)
14. 2-MLCL(16:0/16:0/16:0/0:0) => CL(14:1(11Z)/15:0/15:0/22:1(9Z)); catalyst: transacylase Taz1p (CENPK1137D_1833)

## References
PMID 8196651, PMID 7961476, PMID 15210723, PMID 7476212, PMID 8789261, PMID 9169874, PMID 11544256, PMID 8196765, PMID 24374639, PMID 7608137, PMID 1332308, PMID 8972579, PMID 8203164